Biosynthesis of secondary metabolites - Avibacterium paragallinarum (part 2 of 2)
KEGG pathway apag01110
Organism: Avibacterium paragallinarum (Prokaryotes > Bacteria > other Gammaproteobacteria > Avibacterium)
Genes are placed on KEGG's reference pathway by orthology. The organism may not use every step.

[Further reactions]
* L-Glutamate + L-Cysteine => gamma-L-Glutamyl-L-cysteine. ATP + L-Glutamate + L-Cysteine <=> ADP + Orthophosphate + gamma-L-Glutamyl-L-cysteine (R00894, EC 6.3.2.2). Catalysed by glutamate---cysteine ligase: gshB (EIA51_10515).
* trans,trans-Farnesyl diphosphate <=> di-trans,poly-cis-Undecaprenyl diphosphate. trans,trans-Farnesyl diphosphate + 8 Isopentenyl diphosphate <=> di-trans,poly-cis-Undecaprenyl diphosphate + 8 Diphosphate (R06447, EC 2.5.1.31). Catalysed by undecaprenyl diphosphate synthase: uppS (EIA51_08710).
* trans,trans-Farnesyl diphosphate <=> all-trans-Octaprenyl diphosphate. trans,trans-Farnesyl diphosphate + 5 Isopentenyl diphosphate <=> all-trans-Octaprenyl diphosphate + 5 Diphosphate (R09248, EC 2.5.1.90). Catalysed by octaprenyl-diphosphate synthase: EIA51_08910.
* Acyl-carrier protein + Malonyl-CoA <=> Malonyl-[acyl-carrier protein]. Malonyl-CoA + Acyl-carrier protein <=> CoA + Malonyl-[acyl-carrier protein] (R01626, EC 2.3.1.39). Catalysed by [acyl-carrier-protein] S-malonyltransferase: fabD (EIA51_03100).
* Acetyl-CoA <=> Malonyl-CoA. ATP + Acetyl-CoA + HCO3- <=> ADP + Orthophosphate + Malonyl-CoA (R00742, EC 6.4.1.2). Catalysed by acetyl-CoA carboxylase, biotin carboxylase subunit: accC (EIA51_11080); acetyl-CoA carboxylase carboxyl transferase subunit beta: accD (EIA51_06420); acetyl-CoA carboxylase biotin carboxyl carrier protein: EIA51_11085.
* Malonyl-CoA <=> Dodecanoyl-[acyl-carrier protein]. Malonyl-CoA + Acetyl-CoA <=> Dodecanoyl-[acyl-carrier protein] (R11671). Catalysed by 3-oxoacyl-[acyl-carrier protein] reductase: fabG (EIA51_03095); enoyl-[acyl-carrier protein] reductase I: EIA51_04925; [acyl-carrier-protein] S-malonyltransferase: fabD.
* L-Aspartate <=> Oxaloacetate. L-Aspartate + 2-Oxoglutarate <=> Oxaloacetate + L-Glutamate (R00355, EC 2.6.1.1). Catalysed by aspartate aminotransferase: EIA51_06995.
* Oxaloacetate <=> Phosphoenolpyruvate. ATP + Oxaloacetate <=> ADP + Phosphoenolpyruvate + CO2 (R00341, EC 4.1.1.49). Catalysed by phosphoenolpyruvate carboxykinase (ATP): pckA (EIA51_01435).
* Pyruvate <=> Phosphoenolpyruvate. ATP + Pyruvate <=> ADP + Phosphoenolpyruvate (R00200, EC 2.7.1.40). Catalysed by pyruvate kinase: pyk (EIA51_04255).
* Pyruvate <=> Acetyl-CoA. Pyruvate + CoA + NAD+ <=> Acetyl-CoA + CO2 + NADH + H+ (R00209, EC 1.2.1.104). Catalysed by pyruvate dehydrogenase E1 component: aceE (EIA51_06040); dihydrolipoyl dehydrogenase: lpdA; pyruvate dehydrogenase E2 component (dihydrolipoyllysine-residue acetyltransferase): EIA51_06045.
* 4-Coumarate <=> 4-Hydroxystyrene. 4-Coumarate <=> 4-Hydroxystyrene + CO2 (R02952, EC 4.1.1.102). Catalysed by flavin prenyltransferase: EIA51_05775.
* L-Tyrosine <=> 3-(4-Hydroxyphenyl)pyruvate. L-Tyrosine + 2-Oxoglutarate <=> 3-(4-Hydroxyphenyl)pyruvate + L-Glutamate (R00734, EC 2.6.1.1, 2.6.1.9). Catalysed by aspartate aminotransferase: EIA51_06995; histidinol-phosphate aminotransferase: EIA51_03815, EIA51_09240.
* Dimethylallyl diphosphate <=> tRNA containing 6-isopentenyladenosine. Dimethylallyl diphosphate + tRNA adenine <=> Diphosphate + tRNA containing 6-isopentenyladenosine (R01122, EC 2.5.1.75). Catalysed by tRNA dimethylallyltransferase: miaA (EIA51_04555).
* Dimethylallyl diphosphate <=> 1-Hydroxy-2-methyl-2-butenyl 4-diphosphate. Dimethylallyl diphosphate + 2 Oxidized ferredoxin + H2O <=> 1-Hydroxy-2-methyl-2-butenyl 4-diphosphate + 2 Reduced ferredoxin + 2 H+ (R08210, EC 1.17.7.4). Catalysed by 4-hydroxy-3-methylbut-2-en-1-yl diphosphate reductase: EIA51_02000.
* Menaquinone <=> Menaquinol. Menaquinone + H+ + NADH <=> Menaquinol + NAD+ (R02964, EC 1.6.5.2). Catalysed by NAD(P)H dehydrogenase (quinone): EIA51_04205.
* Phylloquinol <=> Phylloquinone. Phylloquinone + NADH + H+ <=> Phylloquinol + NAD+ (R03816, EC 1.6.5.2). Catalysed by NAD(P)H dehydrogenase (quinone): EIA51_04205.
* L-Valine <=> 3-Methyl-2-oxobutanoic acid. L-Valine + Pyruvate <=> 3-Methyl-2-oxobutanoic acid + L-Alanine (R01215, EC 2.6.1.66). Catalysed by alanine-synthesizing transaminase: EIA51_03770.
* 2-Oxoglutarate <=> Succinyl-CoA. 2-Oxoglutarate + CoA + NAD+ <=> Succinyl-CoA + CO2 + NADH + H+ (R08549, EC 1.2.1.105). Catalysed by 2-oxoglutarate dehydrogenase E1 component: sucA (EIA51_04220); dihydrolipoyl dehydrogenase: lpdA; 2-oxoglutarate dehydrogenase E2 component (dihydrolipoamide succinyltransferase): odhB (EIA51_04225).
* L-Glutamate <=> 2-Oxoglutarate. 2 L-Glutamate + NADP+ <=> L-Glutamine + 2-Oxoglutarate + NADPH + H+ (R00114, EC 1.4.1.13). Catalysed by glutamate synthase (NADPH) large chain: EIA51_01025; glutamate synthase (NADPH) small chain: EIA51_01020.
* L-Glutamate <=> L-Glutamyl 5-phosphate. ATP + L-Glutamate <=> ADP + L-Glutamyl 5-phosphate (R00239, EC 2.7.2.11). Catalysed by glutamate 5-kinase: EIA51_01775.
* L-Glutamate <=> N-Acetyl-L-glutamate. Acetyl-CoA + L-Glutamate <=> CoA + N-Acetyl-L-glutamate (R00259, EC 2.3.1.1). Catalysed by amino-acid N-acetyltransferase: EIA51_05910.
* N-Acetyl-L-glutamate <=> N-Acetyl-L-glutamate 5-phosphate. ATP + N-Acetyl-L-glutamate <=> ADP + N-Acetyl-L-glutamate 5-phosphate (R02649, EC 2.7.2.8). Catalysed by acetylglutamate kinase: argB (EIA51_02030).
* L-Glutamate + L-Aspartate 4-semialdehyde <=> 2-Oxoglutarate + L-2,4-Diaminobutanoate (R06977, EC 2.6.1.76). Catalysed by diaminobutyrate-2-oxoglutarate transaminase: EIA51_11165.
* Links L-2,4-Diaminobutanoate and 1,3-Diaminopropane. L-2,4-Diaminobutanoate <=> 1,3-Diaminopropane + CO2 (R07650, EC 4.1.1.86). Catalysed by L-2,4-diaminobutyrate decarboxylase: EIA51_11160.
* Uroporphyrinogen I <=> Coproporphyrinogen I. Uroporphyrinogen I <=> Coproporphyrinogen I + 4 CO2 (R04972, EC 4.1.1.37). Catalysed by uroporphyrinogen decarboxylase: EIA51_00910.
* Heme <=> Biliverdin-IX-delta. Heme + 3 Reduced acceptor + 3 Oxygen <=> Biliverdin-IX-delta + CO + Fe2+ + 3 Acceptor + 3 H2O (R11816, EC 1.14.99.58). Catalysed by heme oxygenase (biliverdin-IX-beta and delta-forming): hutZ (EIA51_02985).
* 3-Phospho-D-glycerate <=> 3-Phospho-D-glyceroyl phosphate. ATP + 3-Phospho-D-glycerate <=> ADP + 3-Phospho-D-glyceroyl phosphate (R01512, EC 2.7.2.3). Catalysed by phosphoglycerate kinase: pgk (EIA51_10340).
* 3-Phospho-D-glycerate <=> 3-Phosphonooxypyruvate. 3-Phospho-D-glycerate + NAD+ <=> 3-Phosphonooxypyruvate + NADH + H+ (R01513, EC 1.1.1.95). Catalysed by D-3-phosphoglycerate dehydrogenase / 2-oxoglutarate reductase: EIA51_09505.
* L-Serine <=> Pyruvate. L-Serine <=> Pyruvate + Ammonia (R00220, EC 4.3.1.17, 4.3.1.19). Catalysed by L-serine dehydratase: EIA51_03360; threonine dehydratase: ilvA (EIA51_10975).
* L-Serine <=> O-Phospho-L-serine. O-Phospho-L-serine + H2O <=> L-Serine + Orthophosphate (R00582, EC 3.1.3.3). Catalysed by phosphoserine phosphatase: EIA51_10710.
* O-Phospho-L-serine <=> 3-Phosphonooxypyruvate. O-Phospho-L-serine + 2-Oxoglutarate <=> 3-Phosphonooxypyruvate + L-Glutamate (R04173, EC 2.6.1.52). Catalysed by phosphoserine aminotransferase: serC (EIA51_03810).
* L-Cystathionine <=> L-Homocysteine. L-Cystathionine + H2O <=> L-Homocysteine + Ammonia + Pyruvate (R01286, EC 4.4.1.13). Catalysed by cysteine-S-conjugate beta-lyase: EIA51_00190.
* 2-Oxo-5-methylthiopentanoic acid <=> Homomethionine. 2-Oxo-5-methylthiopentanoic acid + L-Amino acid <=> Homomethionine + 2-Oxo acid (R08622, EC 2.6.1.-). Catalysed by branched-chain amino acid aminotransferase: EIA51_05125.
* L-Homocysteine <=> L-Methionine. 5-Methyltetrahydropteroyltri-L-glutamate + L-Homocysteine <=> Tetrahydropteroyltri-L-glutamate + L-Methionine (R04405, EC 2.1.1.14). Catalysed by 5-methyltetrahydropteroyltriglutamate--homocysteine methyltransferase: EIA51_08140.
* D-Glycerate <=> 2-Phospho-D-glycerate. D-Glycerate + ATP <=> 2-Phospho-D-glycerate + ADP (R08572, EC 2.7.1.165). Catalysed by glycerate 2-kinase: EIA51_07015.
* 2-Phospho-D-glycerate <=> Phosphoenolpyruvate. 2-Phospho-D-glycerate <=> Phosphoenolpyruvate + H2O (R00658, EC 4.2.1.11). Catalysed by enolase 1/2/3: eno (EIA51_09630).
* 2-Phospho-D-glycerate <=> 3-Phospho-D-glycerate (R01518, EC 5.4.2.11). Catalysed by 2,3-bisphosphoglycerate-dependent phosphoglycerate mutase: EIA51_10195.
* Ammonia <=> Carbamoyl phosphate. ATP + Ammonia + HCO3- <=> ADP + Carbamoyl phosphate + H2O (R00150, EC 2.7.2.2). Catalysed by carbamate kinase: EIA51_01050.
* Ammonia <=> L-Glutamine. L-Glutamine + H2O <=> L-Glutamate + Ammonia (R00256, EC 6.3.5.5). Catalysed by carbamoyl-phosphate synthase large subunit: EIA51_10610; carbamoyl-phosphate synthase small subunit: EIA51_10600.
* L-Proline <=> (S)-1-Pyrroline-5-carboxylate. L-Proline + NAD+ <=> (S)-1-Pyrroline-5-carboxylate + NADH + H+ (R01248, EC 1.5.1.2). Catalysed by pyrroline-5-carboxylate reductase: EIA51_03530.
* L-Proline <=> (S)-1-Pyrroline-5-carboxylate. L-Proline + NADP+ <=> (S)-1-Pyrroline-5-carboxylate + NADPH + H+ (R01251, EC 1.5.1.2). Catalysed by pyrroline-5-carboxylate reductase: EIA51_03530.
* L-Proline <=> (S)-1-Pyrroline-5-carboxylate. L-Proline + Quinone <=> (S)-1-Pyrroline-5-carboxylate + Hydroquinone (R01253, EC 1.5.5.2). Catalysed by RHH-type transcriptional regulator, proline utilization regulon repressor / proline dehydrogenase / delta 1-pyrroline-5-carboxylate dehydrogenase: putA (EIA51_04795).
* ATP + Glycerol <=> ADP + sn-Glycerol 3-phosphate (R00847, EC 2.7.1.30). Catalysed by glycerol kinase: glpK (EIA51_02815).
* CDP-diacylglycerol <=> Phosphatidylserine. CDP-diacylglycerol + L-Serine <=> CMP + Phosphatidylserine (R01800, EC 2.7.8.8). Catalysed by CDP-diacylglycerol---serine O-phosphatidyltransferase: EIA51_10360.
* Phosphatidylserine <=> Phosphatidylethanolamine. Phosphatidylserine <=> Phosphatidylethanolamine + CO2 (R02055, EC 4.1.1.65). Catalysed by phosphatidylserine decarboxylase: psd (EIA51_03160).
* Phosphatidate <=> CDP-diacylglycerol. CTP + Phosphatidate <=> Diphosphate + CDP-diacylglycerol (R01799, EC 2.7.7.41). Catalysed by phosphatidate cytidylyltransferase: EIA51_01830, EIA51_08705.
* Phosphatidate <=> 1-Acyl-sn-glycerol 3-phosphate. Phosphatidate + CoA <=> 1-Acyl-sn-glycerol 3-phosphate + Acyl-CoA (R02241, EC 2.3.1.51). Catalysed by 1-acyl-sn-glycerol-3-phosphate acyltransferase: EIA51_03380.
* 1,2-Diacyl-sn-glycerol <=> Phosphatidate. ATP + 1,2-Diacyl-sn-glycerol <=> ADP + Phosphatidate (R02240, EC 2.7.1.107). Catalysed by diacylglycerol kinase (ATP): EIA51_01705.
* Phosphatidylcholine <=> (9Z,12Z,15Z)-Octadecatrienoic acid. Phosphatidylcholine + H2O <=> 2-Acyl-sn-glycero-3-phosphocholine + (9Z,12Z,15Z)-Octadecatrienoic acid (R07860, EC 3.1.1.32). Catalysed by cGAMP-activated phospholipase: EIA51_11325.
* ADP <=> ATP. ATP + NDP <=> ADP + Nucleoside triphosphate (R00331, EC 2.7.4.6). Catalysed by nucleoside-diphosphate kinase: EIA51_09085.
* L-Glutamate 5-semialdehyde <=> L-Glutamyl 5-phosphate. L-Glutamate 5-semialdehyde + Orthophosphate + NADP+ <=> L-Glutamyl 5-phosphate + NADPH + H+ (R03313, EC 1.2.1.41). Catalysed by glutamate-5-semialdehyde dehydrogenase: proA (EIA51_03720).
* N-Acetyl-L-glutamate 5-semialdehyde <=> N-Acetyl-L-glutamate 5-phosphate. N-Acetyl-L-glutamate 5-semialdehyde + Orthophosphate + NADP+ <=> N-Acetyl-L-glutamate 5-phosphate + NADPH + H+ (R03443, EC 1.2.1.38). Catalysed by N-acetyl-gamma-glutamyl-phosphate reductase: EIA51_02035.
* L-Ornithine <=> Putrescine. L-Ornithine <=> Putrescine + CO2 (R00670, EC 4.1.1.17). Catalysed by ornithine decarboxylase: speF (EIA51_08055).
* sn-Glycerol 3-phosphate <=> Glycerone phosphate. sn-Glycerol 3-phosphate + FAD <=> Glycerone phosphate + FADH2 (R00848, EC 1.1.5.3). Catalysed by glycerol-3-phosphate dehydrogenase: EIA51_01885; glycerol-3-phosphate dehydrogenase subunit B: glpB (EIA51_01890); glycerol-3-phosphate dehydrogenase subunit C: glpC (EIA51_01895).
* sn-Glycerol 3-phosphate <=> 1-Acyl-sn-glycerol 3-phosphate. sn-Glycerol 3-phosphate + Acyl-CoA <=> 1-Acyl-sn-glycerol 3-phosphate + CoA (R00851, EC 2.3.1.15). Catalysed by glycerol-3-phosphate O-acyltransferase: plsB (EIA51_08495).
* sn-Glycerol 3-phosphate <=> 1-Acyl-sn-glycerol 3-phosphate. Acyl phosphate + sn-Glycerol 3-phosphate <=> 1-Acyl-sn-glycerol 3-phosphate + Orthophosphate (R12241, EC 2.3.1.275). Catalysed by acyl phosphate:glycerol-3-phosphate acyltransferase: plsY (EIA51_01725).
* D-Ribulose 5-phosphate <=> D-Xylulose 5-phosphate (R01529, EC 5.1.3.1). Catalysed by ribulose-phosphate 3-epimerase: EIA51_01930.
* 2-Polyprenyl-6-methoxy-1,4-benzoquinone <=> 2-Polyprenyl-3-methyl-6-methoxy-1,4-benzoquinone. 2-Polyprenyl-6-methoxy-1,4-benzoquinone + S-Adenosyl-L-methionine <=> 2-Polyprenyl-3-methyl-6-methoxy-1,4-benzoquinone + S-Adenosyl-L-homocysteine (R08774). Catalysed by demethylmenaquinone methyltransferase / 2-methoxy-6-polyprenyl-1,4-benzoquinol methylase: ubiE.
* 2-Polyprenyl-3-methyl-6-methoxy-1,4-benzoquinone <=> 2-Polyprenyl-3-methyl-5-hydroxy-6-methoxy-1,4-benzoquinone. 2-Polyprenyl-3-methyl-6-methoxy-1,4-benzoquinone + Reduced acceptor + Oxygen <=> 2-Polyprenyl-3-methyl-5-hydroxy-6-methoxy-1,4-benzoquinone + Acceptor + H2O (R08775, EC 1.14.13.-). Catalysed by 3-demethoxyubiquinol 3-hydroxylase: ubiF.
* D-Fructose 6-phosphate <=> D-Fructose 1,6-bisphosphate. ATP + D-Fructose 6-phosphate <=> ADP + D-Fructose 1,6-bisphosphate (R00756, EC 2.7.1.11). Catalysed by 6-phosphofructokinase 1: pfkA (EIA51_09080).
* D-Fructose 1,6-bisphosphate <=> Glycerone phosphate + D-Glyceraldehyde 3-phosphate (R01068, EC 4.1.2.13). Catalysed by fructose-bisphosphate aldolase, class II: EIA51_10335.
* D-Glyceraldehyde 3-phosphate <=> Glycerone phosphate (R01015, EC 5.3.1.1). Catalysed by triosephosphate isomerase (TIM): EIA51_01210.
* D-Glyceraldehyde 3-phosphate <=> 3-Phospho-D-glyceroyl phosphate. D-Glyceraldehyde 3-phosphate + Orthophosphate + NAD+ <=> 3-Phospho-D-glyceroyl phosphate + NADH + H+ (R01061, EC 1.2.1.12). Catalysed by glyceraldehyde 3-phosphate dehydrogenase (phosphorylating): EIA51_03175.
* D-Glyceraldehyde 3-phosphate + D-Fructose 6-phosphate <=> D-Erythrose 4-phosphate + D-Xylulose 5-phosphate. D-Fructose 6-phosphate + D-Glyceraldehyde 3-phosphate <=> D-Erythrose 4-phosphate + D-Xylulose 5-phosphate (R01067, EC 2.2.1.1). Catalysed by transketolase: tkt (EIA51_11265).
* D-Glyceraldehyde 3-phosphate + Sedoheptulose 7-phosphate <=> D-Xylulose 5-phosphate + D-Ribose 5-phosphate. Sedoheptulose 7-phosphate + D-Glyceraldehyde 3-phosphate <=> D-Ribose 5-phosphate + D-Xylulose 5-phosphate (R01641, EC 2.2.1.1). Catalysed by transketolase: tkt.
* D-Ribose 5-phosphate <=> 5-Phospho-alpha-D-ribose 1-diphosphate. ATP + D-Ribose 5-phosphate <=> AMP + 5-Phospho-alpha-D-ribose 1-diphosphate (R01049, EC 2.7.6.1). Catalysed by ribose-phosphate pyrophosphokinase: EIA51_08355.
* D-Glyceraldehyde 3-phosphate + Sedoheptulose 7-phosphate <=> D-Erythrose 4-phosphate + D-Fructose 6-phosphate. Sedoheptulose 7-phosphate + D-Glyceraldehyde 3-phosphate <=> D-Erythrose 4-phosphate + D-Fructose 6-phosphate (R08575, EC 2.2.1.2). Catalysed by transaldolase: tal (EIA51_11030).
* D-Fructose 6-phosphate <=> D-Fructose 1,6-bisphosphate. D-Fructose 1,6-bisphosphate + H2O <=> D-Fructose 6-phosphate + Orthophosphate (R00762, EC 3.1.3.11). Catalysed by fructose-1,6-bisphosphatase II: glpX (EIA51_00495); fructose-1,6-bisphosphatase I: EIA51_03940.
* 2-Oxoadipate <=> Glutaryl-CoA. 2-Oxoadipate + CoA + NAD+ <=> Glutaryl-CoA + CO2 + NADH + H+ (R01933, EC 1.2.1.-). Catalysed by dihydrolipoyl dehydrogenase: lpdA; 2-oxoglutarate dehydrogenase E2 component (dihydrolipoamide succinyltransferase): odhB.
* Indole <=> L-Tryptophan. L-Serine + Indole <=> L-Tryptophan + H2O (R00674, EC 4.2.1.20). Catalysed by tryptophan synthase alpha chain: EIA51_07490.
* Prephenate <=> 3-(4-Hydroxyphenyl)pyruvate. Prephenate + NAD+ <=> 3-(4-Hydroxyphenyl)pyruvate + CO2 + NADH + H+ (R01728, EC 1.3.1.12). Catalysed by chorismate mutase / prephenate dehydrogenase: EIA51_05845.
* Isocitrate <=> Oxalosuccinate. Isocitrate + NADP+ <=> Oxalosuccinate + NADPH + H+ (R01899, EC 1.1.1.42). Catalysed by isocitrate dehydrogenase: EIA51_11050.
* Oxalosuccinate <=> 2-Oxoglutarate. Oxalosuccinate <=> 2-Oxoglutarate + CO2 (R00268, EC 1.1.1.42). Catalysed by isocitrate dehydrogenase: EIA51_11050.
* (S)-Malate <=> Fumarate. (S)-Malate <=> Fumarate + H2O (R01082, EC 4.2.1.2). Catalysed by fumarate hydratase, class II: fumC (EIA51_07455).
* alpha-D-Glucose 6-phosphate <=> beta-D-Glucose 6-phosphate (R02739, EC 5.1.3.15, 5.3.1.9). Catalysed by glucose-6-phosphate 1-epimerase: EIA51_04365; glucose-6-phosphate isomerase: EIA51_07100.
* beta-D-Glucose 6-phosphate <=> D-Glucono-1,5-lactone 6-phosphate. beta-D-Glucose 6-phosphate + NADP+ <=> D-Glucono-1,5-lactone 6-phosphate + NADPH + H+ (R02736, EC 1.1.1.363, 1.1.1.49). Catalysed by glucose-6-phosphate 1-dehydrogenase: EIA51_01375.
* D-Glucono-1,5-lactone 6-phosphate <=> 6-Phospho-D-gluconate. D-Glucono-1,5-lactone 6-phosphate + H2O <=> 6-Phospho-D-gluconate (R02035, EC 3.1.1.31). Catalysed by 6-phosphogluconolactonase: pgl (EIA51_01370).
* 6-Phospho-D-gluconate <=> D-Ribulose 5-phosphate. 6-Phospho-D-gluconate + NADP+ <=> D-Ribulose 5-phosphate + CO2 + NADPH + H+ (R01528, EC 1.1.1.44). Catalysed by 6-phosphogluconate dehydrogenase: gnd (EIA51_01355).
* 6-Phospho-D-gluconate <=> D-Ribulose 5-phosphate. 6-Phospho-D-gluconate + NAD+ <=> D-Ribulose 5-phosphate + CO2 + NADH + H+ (R10221, EC 1.1.1.343). Catalysed by 6-phosphogluconate dehydrogenase: gnd.
* beta-D-Glucose 6-phosphate <=> D-Glucono-1,5-lactone 6-phosphate. beta-D-Glucose 6-phosphate + NAD+ <=> D-Glucono-1,5-lactone 6-phosphate + NADH + H+ (R10907, EC 1.1.1.363). Catalysed by glucose-6-phosphate 1-dehydrogenase: EIA51_01375.
* alpha-D-Glucose 6-phosphate <=> beta-D-Fructose 6-phosphate (R02740, EC 5.3.1.9). Catalysed by glucose-6-phosphate isomerase: EIA51_07100.
* alpha-D-Glucose 6-phosphate <=> D-Fructose 6-phosphate (R13199, EC 5.3.1.9). Catalysed by glucose-6-phosphate isomerase: EIA51_07100.
* D-Glucose 6-phosphate <=> D-Glucose. ATP + D-Glucose <=> ADP + D-Glucose 6-phosphate (R00299, EC 2.7.1.2). Catalysed by glucokinase: EIA51_01205.
* D-Gluconic acid <=> 6-Phospho-D-gluconate. ATP + D-Gluconic acid <=> ADP + 6-Phospho-D-gluconate (R01737, EC 2.7.1.12). Catalysed by gluconokinase: EIA51_06520.
* D-Glucose 6-phosphate <=> D-Fructose 6-phosphate (R00771, EC 5.3.1.9). Catalysed by glucose-6-phosphate isomerase: EIA51_07100.
* 1D-myo-Inositol 3-phosphate <=> myo-Inositol. 1D-myo-Inositol 3-phosphate + H2O <=> myo-Inositol + Orthophosphate (R01187, EC 3.1.3.25). Catalysed by myo-inositol-1(or 4)-monophosphatase: EIA51_00425, EIA51_10560.
* myo-Inositol <=> 2,4,6/3,5-Pentahydroxycyclohexanone. myo-Inositol + NAD+ <=> 2,4,6/3,5-Pentahydroxycyclohexanone + NADH + H+ (R01183, EC 1.1.1.18). Catalysed by myo-inositol 2-dehydrogenase / D-chiro-inositol 1-dehydrogenase: iolG (EIA51_01755).
* Starch <=> D-Glucose 1-phosphate. Starch + Orthophosphate <=> Amylose + D-Glucose 1-phosphate (R02111, EC 2.4.1.1). Catalysed by glycogen phosphorylase: EIA51_06115; 4-alpha-glucanotransferase: malQ (EIA51_06090).
* L-Homoserine <=> O-Succinyl-L-homoserine. Succinyl-CoA + L-Homoserine <=> CoA + O-Succinyl-L-homoserine (R01777, EC 2.3.1.46). Catalysed by homoserine O-acetyltransferase/O-succinyltransferase: EIA51_05380.
* O-Succinyl-L-homoserine <=> Succinate + L-Cystathionine. O-Succinyl-L-homoserine + L-Cysteine <=> L-Cystathionine + Succinate (R03260, EC 2.5.1.48). Catalysed by cystathionine gamma-synthase: EIA51_08890.
* Succinate <=> Succinyl-CoA. ATP + Succinate + CoA <=> ADP + Orthophosphate + Succinyl-CoA (R00405, EC 6.2.1.5). Catalysed by succinyl-CoA synthetase alpha subunit: sucD (EIA51_04235); succinyl-CoA synthetase beta subunit: EIA51_04230.
* Succinate <=> Fumarate. Quinone + Succinate <=> Hydroquinone + Fumarate (R02164, EC 1.3.5.1). Catalysed by succinate dehydrogenase flavoprotein subunit: EIA51_04000; succinate dehydrogenase iron-sulfur subunit: EIA51_03995; succinate dehydrogenase subunit C: frdC (EIA51_03990); succinate dehydrogenase subunit D: frdD (EIA51_03985).
* L-Threonine <=> 2-Oxobutanoate. L-Threonine <=> 2-Oxobutanoate + Ammonia (R00996, EC 4.3.1.19). Catalysed by threonine dehydratase: ilvA.
* Fe-coproporphyrin III <=> Coproporphyrin III. Fe-coproporphyrin III + 2 H+ <=> Coproporphyrin III + Fe2+ (R11329, EC 4.99.1.9). Catalysed by protoporphyrin/coproporphyrin ferrochelatase: EIA51_06745.
* Aminofructose 6-phosphate <=> Iminoerythrose 4-phosphate. Aminofructose 6-phosphate + D-Ribose 5-phosphate <=> Iminoerythrose 4-phosphate + Sedoheptulose 7-phosphate (R06590, EC 2.2.1.1). Catalysed by transketolase: tkt.
* AMP <=> ADP. ATP + AMP <=> 2 ADP (R00127, EC 2.7.4.3). Catalysed by adenylate kinase: EIA51_03790.
* IMP <=> 1-(5'-Phosphoribosyl)-5-formamido-4-imidazolecarboxamide. IMP + H2O <=> 1-(5'-Phosphoribosyl)-5-formamido-4-imidazolecarboxamide (R01127, EC 3.5.4.10). Catalysed by phosphoribosylaminoimidazolecarboxamide formyltransferase / IMP cyclohydrolase: purH (EIA51_08320).
* IMP <=> Xanthosine 5'-phosphate. IMP + NAD+ + H2O <=> Xanthosine 5'-phosphate + NADH + H+ (R01130, EC 1.1.1.205). Catalysed by IMP dehydrogenase: guaB (EIA51_07510).
* Xanthosine 5'-phosphate <=> Xanthine. Xanthosine 5'-phosphate + Diphosphate <=> Xanthine + 5-Phospho-alpha-D-ribose 1-diphosphate (R02142, EC 2.4.2.22, 2.4.2.8). Catalysed by hypoxanthine phosphoribosyltransferase: hpt (EIA51_09970); xanthine phosphoribosyltransferase: EIA51_00410.
* Xanthosine 5'-phosphate <=> Xanthosine. Xanthosine 5'-phosphate + H2O <=> Xanthosine + Orthophosphate (R02719, EC 3.1.3.5). Catalysed by 5'/3'-nucleotidase: surE (EIA51_09180).
* Xanthosine <=> Xanthine. Xanthosine + Orthophosphate <=> Xanthine + alpha-D-Ribose 1-phosphate (R02297, EC 2.4.2.1). Catalysed by purine-nucleoside phosphorylase: deoD (EIA51_09565).
* L-Asparagine <=> L-Aspartate. ATP + L-Aspartate + Ammonia <=> AMP + Diphosphate + L-Asparagine (R00483, EC 6.3.1.1). Catalysed by aspartate--ammonia ligase: EIA51_10995.
* L-Asparagine <=> L-Aspartate. L-Asparagine + H2O <=> L-Aspartate + Ammonia (R00485, EC 3.5.1.1). Catalysed by L-asparaginase: EIA51_01710.
* N-Acetylornithine <=> L-Ornithine. N-Acetylornithine + H2O <=> Acetate + L-Ornithine (R00669, EC 3.5.1.16). Catalysed by acetylornithine deacetylase: EIA51_02040.
* (S)-Lactate <=> Pyruvate. (S)-Lactate + NAD+ <=> Pyruvate + NADH + H+ (R00703, EC 1.1.1.27). Catalysed by L-lactate dehydrogenase: EIA51_04955.
* Ethanol <=> Acetaldehyde. Ethanol + NAD+ <=> Acetaldehyde + NADH + H+ (R00754, EC 1.1.1.1). Catalysed by acetaldehyde dehydrogenase / alcohol dehydrogenase: EIA51_08485.
* 5-Phosphoribosylamine <=> 5-Phospho-alpha-D-ribose 1-diphosphate. 5-Phosphoribosylamine + Diphosphate + L-Glutamate <=> L-Glutamine + 5-Phospho-alpha-D-ribose 1-diphosphate + H2O (R01072, EC 2.4.2.14). Catalysed by amidophosphoribosyltransferase: EIA51_05770.
* L-Leucine <=> 4-Methyl-2-oxopentanoate. L-Leucine + 2-Oxoglutarate <=> 4-Methyl-2-oxopentanoate + L-Glutamate (R01090, EC 2.6.1.42). Catalysed by branched-chain amino acid aminotransferase: EIA51_05125.
* alpha-D-Glucose <=> beta-D-Glucose (R01602, EC 5.1.3.3). Catalysed by aldose 1-epimerase: galM (EIA51_09395).
* beta-D-Glucose <=> beta-D-Glucose 6-phosphate. ATP + beta-D-Glucose <=> ADP + beta-D-Glucose 6-phosphate (R01600, EC 2.7.1.2). Catalysed by glucokinase: EIA51_01205.
* alpha-D-Glucose <=> alpha-D-Glucose 6-phosphate. ATP + alpha-D-Glucose <=> ADP + alpha-D-Glucose 6-phosphate (R01786, EC 2.7.1.2). Catalysed by glucokinase: EIA51_01205.
* N-Acetylornithine <=> N-Acetyl-L-glutamate 5-semialdehyde. N-Acetylornithine + 2-Oxoglutarate <=> N-Acetyl-L-glutamate 5-semialdehyde + L-Glutamate (R02283, EC 2.6.1.11). Catalysed by acetylornithine/N-succinyldiaminopimelate aminotransferase: EIA51_04125.
* 5-Phosphoribosylamine <=> 5'-Phosphoribosylglycinamide. ATP + 5-Phosphoribosylamine + Glycine <=> ADP + Orthophosphate + 5'-Phosphoribosylglycinamide (R04144, EC 6.3.4.13). Catalysed by phosphoribosylamine---glycine ligase: purD (EIA51_08330).
* 5'-Phosphoribosylglycinamide <=> 5'-Phosphoribosyl-N-formylglycinamide. 10-Formyltetrahydrofolate + 5'-Phosphoribosylglycinamide <=> Tetrahydrofolate + 5'-Phosphoribosyl-N-formylglycinamide (R04325, EC 2.1.2.2). Catalysed by phosphoribosylglycinamide formyltransferase 1: EIA51_08615.
* 5'-Phosphoribosyl-N-formylglycinamide <=> 2-(Formamido)-N1-(5'-phosphoribosyl)acetamidine. ATP + 5'-Phosphoribosyl-N-formylglycinamide + L-Glutamine + H2O <=> ADP + Orthophosphate + 2-(Formamido)-N1-(5'-phosphoribosyl)acetamidine + L-Glutamate (R04463, EC 6.3.5.3). Catalysed by phosphoribosylformylglycinamidine synthase: EIA51_01770.
* 2-(Formamido)-N1-(5'-phosphoribosyl)acetamidine <=> Aminoimidazole ribotide. ATP + 2-(Formamido)-N1-(5'-phosphoribosyl)acetamidine <=> ADP + Orthophosphate + Aminoimidazole ribotide (R04208, EC 6.3.3.1). Catalysed by phosphoribosylformylglycinamidine cyclo-ligase: EIA51_08610.
* Aminoimidazole ribotide <=> 5-Carboxyamino-1-(5-phospho-D-ribosyl)imidazole. ATP + Aminoimidazole ribotide + HCO3- <=> ADP + Orthophosphate + 5-Carboxyamino-1-(5-phospho-D-ribosyl)imidazole (R07404, EC 6.3.4.18). Catalysed by 5-(carboxyamino)imidazole ribonucleotide synthase: EIA51_06990.
* 5-Carboxyamino-1-(5-phospho-D-ribosyl)imidazole <=> 1-(5-Phospho-D-ribosyl)-5-amino-4-imidazolecarboxylate (R07405, EC 5.4.99.18). Catalysed by 5-(carboxyamino)imidazole ribonucleotide mutase: purE (EIA51_05820).
* 1-(5-Phospho-D-ribosyl)-5-amino-4-imidazolecarboxylate <=> 1-(5'-Phosphoribosyl)-5-amino-4-(N-succinocarboxamide)-imidazole. ATP + 1-(5-Phospho-D-ribosyl)-5-amino-4-imidazolecarboxylate + L-Aspartate <=> ADP + Orthophosphate + 1-(5'-Phosphoribosyl)-5-amino-4-(N-succinocarboxamide)-imidazole (R04591, EC 6.3.2.6). Catalysed by phosphoribosylaminoimidazole-succinocarboxamide synthase: EIA51_08430.
* 1-(5'-Phosphoribosyl)-5-amino-4-(N-succinocarboxamide)-imidazole <=> 1-(5'-Phosphoribosyl)-5-amino-4-imidazolecarboxamide. 1-(5'-Phosphoribosyl)-5-amino-4-(N-succinocarboxamide)-imidazole <=> Fumarate + 1-(5'-Phosphoribosyl)-5-amino-4-imidazolecarboxamide (R04559, EC 4.3.2.2). Catalysed by adenylosuccinate lyase: EIA51_00180.
* 1-(5'-Phosphoribosyl)-5-amino-4-imidazolecarboxamide <=> 1-(5'-Phosphoribosyl)-5-formamido-4-imidazolecarboxamide. 10-Formyltetrahydrofolate + 1-(5'-Phosphoribosyl)-5-amino-4-imidazolecarboxamide <=> Tetrahydrofolate + 1-(5'-Phosphoribosyl)-5-formamido-4-imidazolecarboxamide (R04560, EC 2.1.2.3). Catalysed by phosphoribosylaminoimidazolecarboxamide formyltransferase / IMP cyclohydrolase: purH.
* 5'-Phosphoribosylglycinamide <=> 5'-Phosphoribosyl-N-formylglycinamide. Formate + ATP + 5'-Phosphoribosylglycinamide <=> ADP + Orthophosphate + 5'-Phosphoribosyl-N-formylglycinamide (R06974, EC 6.3.1.21). Catalysed by phosphoribosylglycinamide formyltransferase 2: EIA51_01915.
* 2-Octaprenyl-6-methoxy-1,4-benzoquinone <=> 2-Octaprenyl-3-methyl-6-methoxy-1,4-benzoquinone. 2-Octaprenyl-6-methoxy-1,4-benzoquinone + S-Adenosyl-L-methionine <=> 2-Octaprenyl-3-methyl-6-methoxy-1,4-benzoquinone + S-Adenosyl-L-homocysteine (R04990). Catalysed by demethylmenaquinone methyltransferase / 2-methoxy-6-polyprenyl-1,4-benzoquinol methylase: ubiE.
* 2-Octaprenyl-3-methyl-5-hydroxy-6-methoxy-1,4-benzoquinone <=> Ubiquinone-8. 2-Octaprenyl-3-methyl-5-hydroxy-6-methoxy-1,4-benzoquinone + S-Adenosyl-L-methionine <=> Ubiquinone-8 + S-Adenosyl-L-homocysteine (R05614, EC 2.1.1.64). Catalysed by 2-polyprenyl-6-hydroxyphenyl methylase / 3-demethylubiquinone-9 3-methyltransferase: ubiG.
* UDP-glucose <=> D-Glucose 1-phosphate. UTP + D-Glucose 1-phosphate <=> Diphosphate + UDP-glucose (R00289, EC 2.7.7.9). Catalysed by UTP--glucose-1-phosphate uridylyltransferase: galU (EIA51_00275).
* D-Fructose <=> D-Fructose 6-phosphate. ATP + D-Fructose <=> ADP + D-Fructose 6-phosphate (R00760, EC 2.7.1.4). Catalysed by fructokinase: EIA51_04590.
* Sucrose <=> D-Fructose. Sucrose + H2O <=> D-Fructose + D-Glucose (R00801, EC 3.2.1.20, 3.2.1.26). Catalysed by alpha-glucosidase: EIA51_03860; beta-fructofuranosidase: EIA51_04585.
* Enzyme N6-(dihydrolipoyl)lysine + NAD+ <=> Enzyme N6-(lipoyl)lysine + NADH + H+ (R07618, EC 1.8.1.4). Catalysed by dihydrolipoyl dehydrogenase: lpdA.

[Other genes on the map]
* plsX (EIA51_03110): phosphate acyltransferase PlsX [K03621; EC 2.3.1.274]

[Modules complete in this genome]
* Valine/isoleucine biosynthesis, pyruvate => valine / 2-oxobutanoate => isoleucine (M00019)
* Cysteine biosynthesis, serine => cysteine (M00021)
* Histidine biosynthesis, PRPP => histidine (M00026)
* Menaquinone biosynthesis, chorismate (+ polyprenyl-PP) => menaquinol (M00116)
* Threonine biosynthesis, aspartate => homoserine => threonine (M00018)
* Heme biosynthesis, plants and bacteria, glutamate => heme (M00121)

[Related pathways]
* Glycolysis / Gluconeogenesis; Citrate cycle (TCA cycle); Pentose phosphate pathway; Ascorbate and aldarate metabolism; Ubiquinone and other terpenoid-quinone biosynthesis; Arginine biosynthesis; Purine metabolism; Alanine, aspartate and glutamate metabolism; Glycine, serine and threonine metabolism; Monobactam biosynthesis; Cysteine and methionine metabolism; Valine, leucine and isoleucine degradation; Valine, leucine and isoleucine biosynthesis; Lysine biosynthesis; Carbapenem biosynthesis; Histidine metabolism; Phenylalanine, tyrosine and tryptophan biosynthesis; Novobiocin biosynthesis; Cyanoamino acid metabolism; Starch and sucrose metabolism; Streptomycin biosynthesis; Glycerophospholipid metabolism; Glyoxylate and dicarboxylate metabolism; Butanoate metabolism; Riboflavin metabolism; Pantothenate and CoA biosynthesis; Porphyrin metabolism; Terpenoid backbone biosynthesis; Biosynthesis of various plant secondary metabolites
